Histidine metabolism in Sulfolobus islandicus LAL14/1
Subsystem of Path2Models BMID000000142556, a genome-scale metabolic model of Sulfolobus islandicus LAL14/1. It holds 10 reactions and 11 genes.
The model assigns no subsystems; reactions are grouped by the KEGG pathway of their KEGG reaction, so a group may be only a fragment of its pathway. Arrows are two-way because the pipeline did not curate directions.

1. 1-(5-phospho-D-ribosyl)-ATP:diphosphate phospho-alpha-D-ribosyl-transferase, EC 2.4.2.17
   ATP + 5-phosphoribosyl diphosphate <-> diphosphate(3-) + 1-(5-phospho-D-ribosyl)-ATP  (intracellular)
   Genes: hisG [SiL_1417]
   KEGG R01071

2. Phosphoribosyl-ATP pyrophosphohydrolase, EC 3.6.1.31
   H(+) + diphosphate(3-) + 1-(5-phosphoribosyl)-5'-AMP <-> 1-(5-phospho-D-ribosyl)-ATP + H2O  (intracellular)
   Genes: hisE [SiL_1412]
   KEGG R04035

3. 5-Amino-2-oxopentanoate:2-oxoglutarate aminotransferase, EC 2.6.1.9
   3-(imidazol-4-yl)-2-oxopropyl phosphate(2-) + L-glutamate <-> L-histidinol phosphate(1-) + 2-oxoglutarate  (intracellular)
   Genes: hisC [SiL_1418] or SIL_RS07745 [SiL_1545]
   KEGG R03243

4. D-erythro-1-(Imidazol-4-yl)glycerol 3-phosphate hydro-lyase, EC 4.2.1.19
   3-(imidazol-4-yl)-2-oxopropyl phosphate(2-) + H2O <-> D-erythro-1-(imidazol-4-yl)glycerol 3-phosphate(2-)  (intracellular)
   Genes: hisBd [SiL_1415]
   KEGG R03457

5. R04558, EC 2.4.2.-, 4.1.3.-
   H(+) + D-erythro-1-(imidazol-4-yl)glycerol 3-phosphate(2-) + 5-amino-1-(5-phospho-D-ribosyl)imidazole-4-carboxamide(2-) + L-glutamate <-> 5-[(5-phospho-1-deoxy-D-ribulos-1-ylimino)methylamino]-1-(5-phospho-D-ribosyl)imidazole-4-carboxamide + L-glutamine zwitterion  (intracellular)
   Genes: hisF [SiL_1414] or hisH [SiL_1411]
   KEGG R04558

6. N-(5'-Phospho-D-ribosylformimino)-5-amino-1- (5''-phospho-D-ribosyl)-4-imidazolecarboxamide ketol-isomerase, EC 5.3.1.16
   1-(5-phospho-D-ribosyl)-5-[(5-phospho-D-ribosylamino)methylideneamino]imidazole-4-carboxamide(4-) <-> 5-[(5-phospho-1-deoxy-D-ribulos-1-ylimino)methylamino]-1-(5-phospho-D-ribosyl)imidazole-4-carboxamide  (intracellular)
   Genes: hisA [SiL_1416]
   KEGG R04640

7. 1-(5-phospho-D-ribosyl)-AMP 1,6-hydrolase, EC 3.5.4.19
   1-(5-phospho-D-ribosyl)-5-[(5-phospho-D-ribosylamino)methylideneamino]imidazole-4-carboxamide(4-) <-> 1-(5-phosphoribosyl)-5'-AMP + H2O  (intracellular)
   Genes: hisI [SiL_1410]
   KEGG R04037

8. Imidazole acetaldehyde:NAD+ oxidoreductase, EC 1.2.1.3
   2 H(+) + NADH(2-) + imidazole-4-acetate <-> imidazole-4-acetaldehyde + H2O + NAD(+)  (intracellular)
   Genes: aldhT [SiL_2094]
   KEGG R04065

9. L-histidinal:NAD+ oxidoreductase, EC 1.1.1.23
   H2O + L-histidinal + NAD(+) <-> 2 H(+) + NADH(2-) + L-histidine zwitterion  (intracellular)
   Genes: hisD [SiL_1413]
   KEGG R01163

10. L-Histidinol:NAD+ oxidoreductase, EC 1.1.1.23
   H(+) + NADH(2-) + L-histidinal <-> L-histidinol(1+) + NAD(+)  (intracellular)
   Genes: hisD [SiL_1413]
   KEGG R03012